AGORA2 Staphylococcus aureus M1068: Lysine metabolism
Organism: Staphylococcus aureus M1068
8 reactions and 8 genes.

- L-Aspartate 4-semialdehyde + Pyruvate <-> 4-hydroxy-tetrahydrodipicolinate + H2O + H+ in the cytosol. 4-hydroxy-tetrahydrodipicolinate synthase, encoded by 1169263.3.1267.peg.
- 4-hydroxy-tetrahydrodipicolinate + H+ + NADH <-> H2O + NAD+ + 2,3,4,5-Tetrahydrodipicolinate in the cytosol. 4-hydroxy-tetrahydrodipicolinate reductase, encoded by 1169263.3.1268.peg.
- L-glutamate + H2O + H+ + 2,3,4,5-Tetrahydrodipicolinate -> LL-2,6-Diaminoheptanedioate + 2-Oxoglutarate in the cytosol. L,L-diaminopimelate aminotransferase (irreversible), encoded by 1169263.3.1269.peg.
- LL-2,6-Diaminoheptanedioate <-> meso-2,6-Diaminoheptanedioate in the cytosol. diaminopimelate epimerase (EC 5.1.1.7), encoded by WW1_RS10440.
- meso-2,6-Diaminoheptanedioate + H+ -> CO2 + L-lysine in the cytosol. diaminopimelate decarboxylase (EC 4.1.1.20), encoded by 1169263.3.1552_21.peg.
- H+ + L-lysine -> 1,5-Diaminopentane + CO2 in the cytosol. lysine decarboxylase (EC 4.1.1.18), encoded by WW1_RS06045.
- 2-Oxoglutarate + N6-Acetyl-LL-2,6-diaminoheptanedioate <-> N Acetyl L 2 amino 6 oxopimelate + L-glutamate in the cytosol. Acetyl-L,L-diaminopimelate aminotransferase (EC 2.6.1.-), encoded by 1169263.3.1270.peg.
- H2O + N6-Acetyl-LL-2,6-diaminoheptanedioate -> LL-2,6-Diaminoheptanedioate + Acetate in the cytosol. N-acetyl-L,L-diaminopimelate deacetylase irreversible, encoded by 1169263.3.1271_18.peg.

Genes: 1169263.3.1269.peg, 1169263.3.1268.peg, 1169263.3.1267.peg, 1169263.3.1270.peg, 1169263.3.1271_18.peg, 1169263.3.1552_21.peg, WW1_RS10440, WW1_RS06045